One subsystem of bin_19 (msysbio/microbetag), a genome-scale metabolic model of an organism or community that the file does not name: 7 reactions and 5 genes.
The model file names no subsystems; reactions are grouped by the subsystem or pathway that their identifiers have in BiGG, VMH, KEGG or MetaCyc, so a group may be only a fragment of its pathway.

1. UDP-N-acetylmuramoyl-L-alanyl-D-glutamyl-L-lysine:alanyl-D-alanine, EC 6.3.2.10
   Ala-Ala + UDP-N-acetylmuramoyl-L-alanyl-gamma-D-glutamyl-L-lysine + ATP → ADP + Phosphate + H+ + UDPMurAc(oyl-L-Ala-D-gamma-Glu-L-Lys-D-Ala-D-Ala)  (cytosol)
   Genes: bin_19.peg.462

2. UDPMurAc(oyl-L-Ala-D-gamma-Glu-L-Lys-D-Ala-D-Ala):undecaprenyl-phosphate phospho-N-acetylmuramoyl-pentapeptide-transferase, EC 2.7.8.13
   Undecaprenylphosphate + UDPMurAc(oyl-L-Ala-D-gamma-Glu-L-Lys-D-Ala-D-Ala) ⇌ MurAc(oyl-L-Ala-D-gamma-Glu-L-Lys-D-Ala-D-Ala)-diphospho- undecaprenol + UMP  (cytosol)
   Genes: bin_19.peg.1887

3. UDP-N-acetylmuramoyl-L-alanyl-gamma-D-glutamyl-meso-2,6-diaminopimeloyl-D-alanyl-D-alanine:undecaprenyl-phosphate phospho-N-acetylmuramoyl-pentapeptide-transferase, EC 2.7.8.13
   UDP-N-acetylmuramoyl-L-alanyl-D-glutamyl-6-carboxy-L-lysyl-D-alanyl- D-alanine + Undecaprenylphosphate ⇌ UMP + Undecaprenyl-diphospho-N-acetylmuramoyl-L-alanyl-D-glutamyl-meso-2-6-diaminopimeloyl-D-alanyl-D-alanine  (cytosol)
   Genes: bin_19.peg.1887

4. UDP-N-acetyl-D-glucosamine:undecaprenyl-diphospho-N-acetylmuramoyl-L-alanyl-gamma-D-glutamyl-meso-2,6-diaminopimeloyl-D-alanyl-D-alanine 4-beta-N-acetylglucosaminlytransferase, EC 2.4.1.227
   UDP-N-acetylglucosamine + Undecaprenyl-diphospho-N-acetylmuramoyl-L-alanyl-D-glutamyl-meso-2-6-diaminopimeloyl-D-alanyl-D-alanine ⇌ UDP + Undecaprenyl-diphospho-N-acetylmuramoyl--N-acetylglucosamine-L-ala-D-glu-meso-2-6-diaminopimeloyl-D-ala-D-ala  (cytosol)
   Genes: bin_19.peg.1890

5. UDP-N-acetyl-D-glucosamine:N-acetyl-alpha-D-muramyl(oyl-L-Ala-gamma-D-Glu-L-Lys-D-Ala-D-Ala)-diphosphoundecaprenol 4-beta-N-acetylglucosaminlytransferase, EC 2.4.1.227
   UDP-N-acetylglucosamine + MurAc(oyl-L-Ala-D-gamma-Glu-L-Lys-D-Ala-D-Ala)-diphospho- undecaprenol ⇌ UDP + Undecaprenyl-diphospho-N-acetylmuramoyl-(N-acetylglucosamine)-L-alanyl-gamma-D-glutamyl-L-lysyl-D-alanyl-D-alanine  (cytosol)
   Genes: bin_19.peg.1890

6. Undecaprenyl-diphospho-N-acetylmuramoyl-(N-acetylglucosamine)-L-alanyl-gamma-D-glutamyl-L-lysyl-D-alanyl-D-alanine:ammonia ligase (ADP-forming), EC 6.3.5.-
   Undecaprenyl-diphospho-N-acetylmuramoyl-(N-acetylglucosamine)-L-alanyl-gamma-D-glutamyl-L-lysyl-D-alanyl-D-alanine + ATP + NH3 → Undecaprenyl-diphospho-N-acetylmuramoyl-(N-acetylglucosamine)-L-alanyl-D-isoglutaminyl-L-lysyl-D-alanyl-D-alanine + ADP + Phosphate + H+  (cytosol)
   Genes: bin_19.peg.2164

7. Undecaprenyl-diphosphate phosphohydrolase, EC 3.6.1.27
   H2O + Bactoprenyl diphosphate → Phosphate + 2 H+ + Undecaprenylphosphate  (cytosol)
   Genes: bin_19.peg.1450

Subsystem: Peptidoglycan biosynthesis